One subsystem of AGORA2 Bacillus cereus biovar anthracis str CI, a genome-scale metabolic model of Bacillus cereus biovar anthracis str CI, version 2.01: 14 reactions and 30 genes.

reaction | equation | compartment | EC | gene rule | PMID
ATP:erythritol 4-phosphotransferase | ATP + Erythritol <=> ADP + D-Erythritol 4-phosphate | cytosol | - | WP_000759995.1 or BACI_RS05360 | -
D-Fructose 1-Phosphate D-Glyceraldehyde-3-Phosphate-Lyase | D-Fructose 1-phosphate <=> Dihydroxyacetone phosphate + D-Glyceraldehyde | cytosol | 4.1.2.13 | BACI_RS26490 | -
Triokinase | ATP + D-Glyceraldehyde => ADP + Glyceraldehyde 3-phosphate + H+ | cytosol | 2.7.1.28 | BACI_RS01785 or BACI_RS10730 or BACI_RS07055 or BACI_RS01025 or BACI_RS27135 or BACI_RS10830 or WP_000869557.1 | -
Fructose-2, 6-Bisphosphate 2-Phosphatase | beta-D-fructofuranose 2,6-bisphosphate(4-) + H2O => D-Fructose 6-phosphate + phosphate | cytosol | 3.1.3.46 | BACI_RS20230 or BACI_RS15445 | -
ADP:D-fructose-6-phosphate 1-phosphotransferase | ADP + D-Fructose 6-phosphate <=> AMP + D-Fructose 1,6-bisphosphate + H+ | cytosol | - | WP_001132851.1 or BACI_RS03410 | -
ITP:D-fructose-6-phosphate 1-phosphotransferase | D-Fructose 6-phosphate + ITP(3-) <=> D-Fructose 1,6-bisphosphate + H+ + IDP(3-) | cytosol | - | WP_000148227.1 or BACI_RS00190 or BACI_RS00195 | -
Mannose-6-Phosphate Isomerase | D-Mannose 6-phosphate <=> D-Fructose 6-phosphate | cytosol | 5.3.1.8 | BACI_RS16050 or BACI_RS14630 | -
UTP:D-Fructose-6-Phosphate 1-Phosphotransferase | D-Fructose 6-phosphate + UTP => D-Fructose 1,6-bisphosphate + H+ + UDP | cytosol | - | WP_000148227.1 or BACI_RS00195 or BACI_RS00190 | -
Fucokinase | ATP + L-fucose => ADP + L-Fucose 1-phosphate + H+ | cytosol | 2.7.1.52 | WP_000640848.1 or BACI_RS18240 | -
Phosphomannomutase | D-Mannose 1-phosphate <=> D-Mannose 6-phosphate | cytosol | 5.4.2.8 | WP_001104191.1 | -
salicylaldehyde:NAD+ oxidoreductase | H2O + NAD+ + Salicylaldehyde <=> 2 H+ + NADH + Salicylic acid, o-Hydroxybenzoic acid | cytosol | - | WP_000414850.1 or BACI_RS11890 or WP_001290623.1 or BACI_RS18660 | -
xylose isomerase | D-glucose <=> D-Fructose | cytosol | 5.3.1.5 | BACI_RS24380 or WP_000103658.1 | -
Hexokinase (D-Fructose:ATP) | ATP + D-Fructose => ADP + D-Fructose 6-phosphate + H+ | cytosol | 2.7.1.1, 2.7.1.4 | WP_001246645.1 or BACI_RS03960 | -
UTP:D-Tagatose 6-phosphate 1-phosphotransferase | D-Tagatose 6-phosphate + UTP <=> H+ + D-Tagatose 1,6-biphosphate + UDP | cytosol | - | WP_000148227.1 or BACI_RS00190 or BACI_RS00195 | -

Subsystem: Fructose and mannose metabolism